# Cardiolipin Biosynthesis CL(16:0/16:1(9Z)/22:6(4Z,7Z,10Z,13Z,16Z,19Z)/22:6(4Z,7Z,10Z,13Z,16Z,19Z)) (SMP0027100, PW027977)

Organism: Homo sapiens
Category: Metabolic

## Summary
Cardiolipin (CL) is an important component of the inner mitochondrial membrane where it constitutes about 20% of the total lipid composition. It is essential for the optimal function of numerous enzymes that are involved in mitochondrial energy metabolism. (Wikipedia) Cardiolipin biosynthesis occurs mainly in the mitochondria, but there also exists an alternative synthesis route for CDP-diacylglycerol that takes place in the endoplasmic reticulum. This second route may supplement this pathway. All membrane-localized enzymes are coloured dark green in the image. First, dihydroxyacetone phosphate (or glycerone phosphate) from glycolysis is used by the cytosolic enzyme glycerol-3-phosphate dehydrogenase [NAD(+)] to synthesize sn-glycerol 3-phosphate. Second, the mitochondrial outer membrane enzyme glycerol-3-phosphate acyltransferase esterifies an acyl-group to the sn-1 position of sn-glycerol 3-phosphate to form 1-acyl-sn-glycerol 3-phosphate (lysophosphatidic acid or LPA). Third, the enzyme 1-acyl-sn-glycerol-3-phosphate acyltransferase converts LPA into phosphatidic acid (PA or 1,2-diacyl-sn-glycerol 3-phosphate) by esterifying an acyl-group to the sn-2 position of the glycerol backbone. PA is then transferred to the inner mitochondrial membrane to continue cardiolipin synthesis. Fourth, magnesium-dependent phosphatidate cytidylyltransferase catalyzes the conversion of PA into CDP-diacylglycerol. Fifth, CDP-diacylglycerol--glycerol-3-phosphate 3-phosphatidyltransferase synthesizes phosphatidylglycerophosphate (PGP). Sixth, phosphatidylglycerophosphatase and protein-tyrosine phosphatase dephosphorylates PGP to form phosphatidylglycerol (PG). Last, cardiolipin synthase catalyzes the synthesis of cardiolipin by transferring a phosphatidyl group from a second CDP-diacylglycerol to PG. It requires a divalent metal cation cofactor.

## Steps
1. NADH + Dihydroxyacetone phosphate + Hydrogen Ion => NAD + Glycerol 3-phosphate; enzyme: Glycerol-3-phosphate dehydrogenase [NAD(+)], cytoplasmic (GPD1)
2. Palmityl-CoA + Glycerol 3-phosphate => Coenzyme A + LPA(16:0/0:0); enzyme: Glycerol-3-phosphate acyltransferase 1, mitochondrial (GPAM)
3. LPA(16:0/0:0) + Palmitoleyl-CoA => Coenzyme A + PA(16:0/16:1(9Z)); enzyme: 1-acyl-sn-glycerol-3-phosphate acyltransferase epsilon (AGPAT5)
4. Cytidine triphosphate + PA(16:0/16:1(9Z)) => CDP-DG(16:0/16:1(9Z)) + Pyrophosphate; enzyme: Phosphatidate cytidylyltransferase 2 (CDS2); EC 2.7.7.41
5. CDP-DG(16:0/16:1(9Z)) + Glycerol 3-phosphate => PGP(16:0/16:1(9Z)) + Cytidine monophosphate; enzyme: CDP-diacylglycerol--glycerol-3-phosphate 3-phosphatidyltransferase, mitochondrial (PGS1); EC 2.7.8.5
6. PGP(16:0/16:1(9Z)) + Water => PG(16:0/16:1(9Z)) + Phosphate; enzyme: Phosphatidylglycerophosphatase and protein-tyrosine phosphatase 1 (PTPMT1)
7. PG(16:0/16:1(9Z)) + CDP-DG(22:6(4Z,7Z,10Z,13Z,16Z,19Z)/22:6(4Z,7Z,10Z,13Z,16Z,19Z)) => CL(16:0/16:1(9Z)/22:6(4Z,7Z,10Z,13Z,16Z,19Z)/22:6(4Z,7Z,10Z,13Z,16Z,19Z)) + Cytidine monophosphate; enzyme: Cardiolipin synthase (CRLS1)

## Linked pathways
Glycolysis via Dihydroxyacetone phosphate

## Proteins
Phosphatidate cytidylyltransferase 2 (CDS2, O95674); Cardiolipin synthase (CRLS1, Q9UJA2); CDP-diacylglycerol--glycerol-3-phosphate 3-phosphatidyltransferase, mitochondrial (PGS1, Q32NB8); Glycerol-3-phosphate acyltransferase 1, mitochondrial (GPAM, Q9HCL2); Glycerol-3-phosphate dehydrogenase [NAD(+)], cytoplasmic (GPD1, P21695); Phosphatidylglycerophosphatase and protein-tyrosine phosphatase 1 (PTPMT1, Q8WUK0); 1-acyl-sn-glycerol-3-phosphate acyltransferase epsilon (AGPAT5, Q9NUQ2)

## Metabolites
CDP-DG(16:0/16:1(9Z)); CDP-DG(22:6(4Z,7Z,10Z,13Z,16Z,19Z)/22:6(4Z,7Z,10Z,13Z,16Z,19Z)); CL(16:0/16:1(9Z)/22:6(4Z,7Z,10Z,13Z,16Z,19Z)/22:6(4Z,7Z,10Z,13Z,16Z,19Z)); Coenzyme A; Cytidine monophosphate; Cytidine triphosphate; Dihydroxyacetone phosphate; Glycerol 3-phosphate; Hydrogen Ion; LPA(16:0/0:0); NAD; NADH; PA(16:0/16:1(9Z)); PG(16:0/16:1(9Z)); PGP(16:0/16:1(9Z)); Palmitoleyl-CoA; Palmityl-CoA; Phosphate; Pyrophosphate; Water

## References
PMID 16678169, PMID 21173190, PMID 22409430, PMID 18238778, PMID 16460752, PMID 24549054, PMID 7772607, PMID 14702039, PMID 17974005